Organism: Homo sapiens
Category: Metabolic

Summary:
A triglyceride (TG, triacylglycerol, TAG, or triacylglyceride) is an ester derived from glycerol and three fatty acids. Triglycerides are the main constituents of body fat in humans and other animals, as well as vegetable fat. They are also present in the blood to enable the bidirectional transference of adipose fat and blood glucose from the liver, and are a major component of human skin oils. (Wikipedia) De novo biosynthesis of triglycerides is also known as the phosphatidic acid pathway, and it is mainly associated with the liver and adipose tissue. All membrane-localized enzymes are coloured dark green in the image. First, dihydroxyacetone phosphate (or glycerone phosphate) from glycolysis is used by the cytosolic enzyme glycerol-3-phosphate dehydrogenase [NAD(+)] to synthesize sn-glycerol 3-phosphate. Second, the mitochondrial outer membrane enzyme glycerol-3-phosphate acyltransferase esterifies an acyl-group to the sn-1 position of sn-glycerol 3-phosphate to form 1-acyl-sn-glycerol 3-phosphate (lysophosphatidic acid or LPA). The next three steps are localized to the endoplasmic reticulum membrane. The enzyme 1-acyl-sn-glycerol-3-phosphate acyltransferase converts LPA into phosphatidic acid (1,2-diacyl-sn-glycerol 3-phosphate) by esterifying an acyl-group to the sn-2 position of the glycerol backbone. Next, magnesium-dependent phosphatidate phosphatase catalyzes the conversion of phosphatidic acid into diacylglycerol. Last, the enzyme diacylglycerol O-acyltransferase synthesizes triacylglycerol from diacylglycerol and a fatty acyl-CoA.

Reactions:
1. NADH + Dihydroxyacetone phosphate + Hydrogen Ion => NAD + Glycerol 3-phosphate; catalyst: Glycerol-3-phosphate dehydrogenase [NAD(+)], cytoplasmic (GPD1)
2. Nervonoyl-CoA + Glycerol 3-phosphate => Coenzyme A + LPA(24:1(15Z)/0:0); catalyst: Glycerol-3-phosphate acyltransferase 1, mitochondrial (GPAM)
3. Meadoyl-CoA + LPA(24:1(15Z)/0:0) => Coenzyme A + PA(24:1(15Z)/20:3(5Z,8Z,11Z)); catalyst: 1-acyl-sn-glycerol-3-phosphate acyltransferase alpha (AGPAT1)
4. Water + PA(24:1(15Z)/20:3(5Z,8Z,11Z)) => DG(24:1(15Z)/20:3(5Z,8Z,11Z)/0:0) + Phosphate; catalyst: Phosphatidate phosphatase LPIN1 (LPIN1)
5. Nervonoyl-CoA + DG(24:1(15Z)/20:3(5Z,8Z,11Z)/0:0) => Coenzyme A + TG(24:1(15Z)/20:3(5Z,8Z,11Z)/24:1(15Z)); catalyst: Diacylglycerol O-acyltransferase 1 (DGAT1)

Linked pathways:
Glycolysis via Dihydroxyacetone phosphate

Proteins:
Glycerol-3-phosphate acyltransferase 1, mitochondrial (GPAM, Q9HCL2); Glycerol-3-phosphate dehydrogenase [NAD(+)], cytoplasmic (GPD1, P21695); 1-acyl-sn-glycerol-3-phosphate acyltransferase alpha (AGPAT1, Q99943); Diacylglycerol O-acyltransferase 1 (DGAT1, O75907); Phosphatidate phosphatase LPIN1 (LPIN1, Q14693)

Metabolites:
Coenzyme A; DG(24:1(15Z)/20:3(5Z,8Z,11Z)/0:0); Dihydroxyacetone phosphate; Glycerol 3-phosphate; Hydrogen Ion; LPA(24:1(15Z)/0:0); Meadoyl-CoA; NAD; NADH; Nervonoyl-CoA; PA(24:1(15Z)/20:3(5Z,8Z,11Z)); Phosphate; TG(24:1(15Z)/20:3(5Z,8Z,11Z)/24:1(15Z)); Water

References:
PMID 18238778, PMID 21873652, PMID 16214399, PMID 8944226, PMID 24549054, PMID 7772607, PMID 14702039, PMID 17974005

Pathway: De Novo Triacylglycerol Biosynthesis TG(24:1(15Z)/20:3(5Z,8Z,11Z)/24:1(15Z)) (SMP0023933, PW024808)